M_xanthus_V4_efflux_P_Yeast (BondonMickael/M_xanthus-E_coli-Predation): Nicotinate and nicotinamide metabolism
Organism: an organism or community that the file does not name
18 reactions and 28 genes.
The model file names no subsystems; reactions are grouped by the subsystem or pathway that their identifiers have in BiGG, VMH, KEGG or MetaCyc, so a group may be only a fragment of its pathway.

- H2O + NAD -> AMP + 2 H+ + Nicotinamide ribonucleotide in the cytosol. NAD+ phosphohydrolase (EC 3.6.1.22, 3.6.1.9), encoded by MXAN_0479.
- H2O + Nicotinamide ribonucleotide -> Phosphate + N-Ribosylnicotinamide in the cytosol. Nicotinamide ribonucleotide phosphohydrolase (EC 3.1.3.5), encoded by (MXAN_4313 and MXAN_5140 and MXAN_2236 and MXAN_6266 and MXAN_5361 and MXAN_4364 and MXAN_5325 and MXAN_2470 and MXAN_2661) or MXAN_4450.
- Phosphate + N-Ribosylnicotinamide <-> H+ + Nicotinamide + Ribose 1-phosphate in the cytosol. N-Ribosylnicotinamide:orthophosphate ribosyltransferase (EC 2.4.2.1), encoded by MXAN_2306.
- H2O + Nicotinamide -> Niacin + NH3 in the cytosol. Nicotinamide amidohydrolase (EC 3.5.1.4, 3.5.1.19), encoded by MXAN_7189 and MXAN_5574.
- ATP + H2O + Niacin + PRPP -> ADP + H+ + Nicotinate ribonucleotide + Phosphate + PPi in the cytosol. nicotinic acid mononucleotide pyrophosphorylase (EC 6.3.4.21, 2.4.2.11), encoded by MXAN_7166 and MXAN_5575.
- H2O + Nicotinate ribonucleotide -> Nicotinate D-ribonucleoside + Phosphate in the cytosol. Nicotinate D-ribonucleotide phosphohydrolase (EC 3.1.3.5), encoded by (MXAN_4313 and MXAN_5140 and MXAN_2236 and MXAN_6266 and MXAN_5361 and MXAN_4364 and MXAN_5325 and MXAN_2470 and MXAN_2661) or MXAN_4450 or (MXAN_5759 and MXAN_6322).
- Nicotinate D-ribonucleoside + Phosphate <-> H+ + Niacin + Ribose 1-phosphate in the cytosol. Nicotinate D-ribonucleoside:orthophosphate ribosyltransferase (EC 2.4.2.1), encoded by MXAN_2306.
- Nicotinate ribonucleotide + PPi <-> Niacin + PRPP in the cytosol. Nicotinate D-ribonucleotide:diphosphate phosphoribosyltransferase [c] (EC 2.4.2.11), encoded by MXAN_7166 and MXAN_5575.
- CO2 + Nicotinate ribonucleotide + PPi <-> H+ + PRPP + Quinolinate in the cytosol. Nicotinate-nucleotide:pyrophosphate phosphoribosyltransferase (carboxylating) [c] (EC 2.4.2.19), encoded by MXAN_4459.
- 2 H2O + Phosphate + Quinolinate <-> Glycerone-phosphate + Iminoaspartate in the cytosol. glycerone phosphate:iminosuccinate alkyltransferase (cyclizing) [c] (EC 2.5.1.72), encoded by MXAN_2603.
- L-Aspartate + O2 <-> H2O2 + H+ + Iminoaspartate in the cytosol. L-aspartate:oxygen oxidoreductase [c] (EC 1.4.3.16), encoded by MXAN_4629.
- H2O + Nicotinamide ribonucleotide <-> NH3 + Nicotinate ribonucleotide in the cytosol. Nicotinamide-D-ribonucleotide amidohydrolase (EC 3.5.1.42), encoded by MXAN_7138 and MXAN_1438.
- ATP + H+ + Nicotinate ribonucleotide <-> Deamido-NAD + PPi in the cytosol. ATP:nicotinamide-nucleotide adenylyltransferase (EC 2.7.7.18, 2.7.7.1), encoded by MXAN_4185.
- ATP + Deamido-NAD + L-Glutamine + H2O -> AMP + L-Glutamate + H+ + NAD + PPi in the cytosol. Deamido-NAD+:L-glutamine amido-ligase (AMP-forming) (EC 6.3.5.1), encoded by MXAN_6851.
- ATP + Deamido-NAD + NH3 -> AMP + H+ + NAD + PPi in the cytosol. deamido-NAD+:ammonia ligase (AMP-forming) [c] (EC 6.3.1.5, 6.3.5.1), encoded by MXAN_6851.
- ATP + H+ + Nicotinamide ribonucleotide -> NAD + PPi in the cytosol. ATP:nicotinamide-nucleotide adenylyltransferase (EC 2.7.7.18, 2.7.7.1), encoded by MXAN_4185.
- NAD + NADPH -> NADH + NADP in the cytosol. NADPH:NAD+ oxidoreductase (B-specific) (EC 1.6.1.3, 1.6.1.1, 1.6.1.2), encoded by MXAN_2411.
- ATP + NAD <-> ADP + H+ + NADP in the cytosol. ATP:NAD+ 2'-phosphotransferase (EC 2.7.1.23), encoded by MXAN_5363 and MXAN_6541.